Inorganic Ion Transport and Metabolism in an organism or community that the file does not name
Subsystem of ModelinRefCondition_pap (SystemsBioinformatics/cbmpy), a genome-scale metabolic model of an organism or community that the file does not name. It holds 11 reactions.
The model file names no subsystems; reactions are grouped by the subsystem or pathway that their identifiers have in BiGG, VMH, KEGG or MetaCyc, so a group may be only a fragment of its pathway.

reaction | equation | compartment | EC | gene rule | PMID
iron (II) transport via ABC system (periplasm) | ATP [cytosol] + H2O [cytosol] + Fe2+ [periplasm] -> ADP [cytosol] + H+ [cytosol] + Phosphate [cytosol] + Fe2+ [cytosol] | several | - | - | -
Cobalt (Co+2) ABC transporter (periplasm) | ATP [cytosol] + H2O [cytosol] + Co2+ [cytosol] -> ADP [cytosol] + H+ [cytosol] + Phosphate [cytosol] + Co2+ [periplasm] | several | - | - | -
sulfate transport via ABC system (periplasm) | ATP [cytosol] + H2O [cytosol] + Sulfate [periplasm] -> ADP [cytosol] + H+ [cytosol] + Phosphate [cytosol] + Sulfate [cytosol] | several | 3.6.3.25 | - | -
sodium transport out via proton antiport (cytoplasm to periplasm) | H+ [periplasm] + Sodium [cytosol] <-> H+ [cytosol] + Sodium [periplasm] | several | - | - | -
phosphate transport via ABC system (uptake, periplasm) | ATP [cytosol] + H2O [cytosol] + Phosphate [periplasm] -> ADP [cytosol] + H+ [cytosol] + 2 Phosphate [cytosol] | several | 3.6.3.27 | - | -
ammonia ireversible transport (periplasm) | H+ [periplasm] + Ammonium [periplasm] -> H+ [cytosol] + Ammonium [cytosol] | several | - | - | -
calcium (Ca+2) transport out via proton antiport (periplasm) | H+ [periplasm] + Calcium [cytosol] -> H+ [cytosol] + Calcium [periplasm] | several | - | - | -
magnesium (+2) transport in via P-type Atpase | ATP [cytosol] + H2O [cytosol] + magnesium [periplasm] -> ADP [cytosol] + H+ [cytosol] + Phosphate [cytosol] + magnesium [cytosol] | several | - | - | -
molybdate transport via ABC system (periplasm) | ATP [cytosol] + H2O [cytosol] + Molybdate [periplasm] -> ADP [cytosol] + H+ [cytosol] + Phosphate [cytosol] + Molybdate [cytosol] | several | 3.6.3.29 | - | -
Zinc (Zn+2) ABC transporter (periplasm) | ATP [cytosol] + H2O [cytosol] + Zinc [cytosol] -> ADP [cytosol] + H+ [cytosol] + Phosphate [cytosol] + Zinc [periplasm] | several | 3.6.3.5 | - | -
zinc (Zn+2) transport via ABC system (periplasm) | ATP [cytosol] + H2O [cytosol] + Zinc [periplasm] -> ADP [cytosol] + H+ [cytosol] + Phosphate [cytosol] + Zinc [cytosol] | several | 3.6.3.5 | - | -